One subsystem of bin.57 (ParkinsonLab/Chicken_microbiome), a genome-scale metabolic model of an organism or community that the file does not name: 3 reactions and 1 gene.

- ATP + Pantetheine -> ADP + H+ + Phosphopantetheine in the cytosol. ATP:pantothenate 4'-phosphotransferase (EC 2.7.1.33), encoded by k141_921510_2211_1444.
- ATP + N-Pantothenoylcysteine -> ADP + H+ + (R)-4'-Phosphopantothenoyl-L-cysteine in the cytosol. ATP:pantothenate 4'-phosphotransferase (EC 2.7.1.33), encoded by k141_921510_2211_1444.
- ATP + PAN -> ADP + H+ + 4-phosphopantothenate in the cytosol. ATP:pantothenate 4'-phosphotransferase (EC 2.7.1.33), encoded by k141_921510_2211_1444.

Subsystem: phosphopantothenate biosynthesis I